One subsystem of Lactobacillus paracasei strain FAM18149 (Tjmoutinho/Lactobacillus), a genome-scale metabolic model of Lacticaseibacillus paracasei: 8 reactions and 9 genes.
The model file names no subsystems; reactions are grouped by the subsystem or pathway that their identifiers have in BiGG, VMH, KEGG or MetaCyc, so a group may be only a fragment of its pathway.

1. ATP:D-ribulose 5-phosphotransferase, EC 2.7.1.16, 2.7.1.47
   ATP + D-Ribulose <-> ADP + H+ + D-Ribulose5-phosphate  (cytosol)
   Genes: 1597_._136_._peg_._2811

2. D-xylose aldose-ketose-isomerase, EC 5.3.1.5
   Xylose <-> D-Lyxulose  (cytosol)
   Genes: 1597_._136_._peg_._787

3. UTP:alpha-D-glucose-1-phosphate uridylyltransferase, EC 2.7.7.9
   UTP + Glucose-1-phosphate <-> PPi + UDP-glucose  (cytosol)
   Genes: 1597_._136_._peg_._747

4. rxn05122, EC 3.2.1.67
   H2O + Digalacturonate <-> 2 D-Galacturonate  (cytosol)
   Genes: 1597_._136_._peg_._600

5. L-ribulose-5-phosphate 3-epimerase, EC 5.-.-.-, 5.1.3.1, 5.1.3.22
   L-ribulose-5-phosphate <-> L-Xylulose 5-phosphate  (cytosol)
   Genes: 1597_._136_._peg_._1503 or 1597_._136_._peg_._257

6. L-Arabitol:NADP+ 1-oxidoreductase, EC 1.1.1.21
   NADP + L-Lyxitol <-> NADPH + H+ + L-Arabinose  (cytosol)
   Genes: 1597_._136_._peg_._2743

7. L-Arabinose aldose-ketose-isomerase, EC 5.3.1.4
   L-Arabinose <-> L-Ribulose  (cytosol)
   Genes: 1597_._136_._peg_._2799

8. L-xylulose 1-phosphate glycolaldehyde-lyase (glycerone-phosphate-forming), EC 4.1.2.19
   L-Xylulose 1-phosphate <-> Glycerone-phosphate + Glycolaldehyde  (cytosol)
   Genes: 1597_._136_._peg_._2692

Genes: 1597_._136_._peg_._2811, 1597_._136_._peg_._2799, 1597_._136_._peg_._787, 1597_._136_._peg_._747, 1597_._136_._peg_._600, 1597_._136_._peg_._1503, 1597_._136_._peg_._257, 1597_._136_._peg_._2743, 1597_._136_._peg_._2692

Subsystem: Pentose and glucuronate interconversions